Magnetospirillum_magneticum_AMB-1_SEED_model (yw595/SEED): genome-scale metabolic model of Paramagnetospirillum magneticum
File Seed342108.5.xml in the GitHub repository yw595/SEED.

The model has 1149 reactions, 1162 metabolites and 853 genes. Metabolites by compartment: cytosol 993, extracellular 169.

Subsystems (reactions, genes):
- Reactions with no subsystem: 562, 355
- Exchange and demand reactions: 85, 0
- Fatty Acid Biosynthesis FASII: 33, 20
- Coenzyme B12 biosynthesis: 28, 19
- pyrimidine conversions: 19, 11
- Purine conversions: 17, 14
- Folate Biosynthesis: 16, 9
- Methionine Biosynthesis: 16, 17
- TCA Cycle: 16, 23
- Branched-Chain Amino Acid Biosynthesis: 12, 11
- De Novo Purine Biosynthesis: 11, 14
- KDO2-Lipid A biosynthesis: 10, 10
- NAD and NADP cofactor biosynthesis global: 10, 9
- Coenzyme A Biosynthesis: 10, 9
- Heme and Siroheme Biosynthesis: 10, 11
- Tryptophan synthesis: 9, 8
- Pyridoxin (Vitamin B6) Biosynthesis: 9, 6
- Mevalonate Branch of Isoprenoid Biosynthesis: 9, 6
- Histidine Biosynthesis: 8, 10
- Arginine Biosynthesis: 8, 9
- n-Phenylalkanoic acid degradation: 8, 10
- Aromatic amino acid degradation: 8, 7
- Riboflavin, FMN and FAD metabolism: 8, 7
- Common Pathway For Synthesis of Aromatic Compounds (DAHP synthase to chorismate): 7, 10
- Lysine Biosynthesis DAP Pathway: 7, 9
- Sialic Acid Metabolism: 6, 10
- Glutamine, Glutamate, Aspartate and Asparagine Biosynthesis: 6, 15
- Ubiquinone Biosynthesis: 6, 9
- Isoleucine degradation: 6, 18
- Glycolysis and Gluconeogenesis: 6, 7
- Leucine Degradation and HMG-CoA Metabolism: 6, 8
- Inorganic Sulfur Assimilation: 6, 5
- Cobalamin synthesis: 6, 6
- Pyruvate metabolism I: anaplerotic reactions, PEP: 6, 8
- Pterin biosynthesis: 5, 2
- LOS core oligosaccharide biosynthesis: 5, 5
- Formaldehyde assimilation: Ribulose monophosphate pathway: 5, 4
- Phenylalanine and Tyrosine Branches from Chorismate: 5, 3
- Thiamin biosynthesis: 5, 5
- Acetyl-CoA fermentation to Butyrate: 4, 4
- Pentose phosphate pathway: 4, 5
- Pyruvate metabolism II: acetyl-CoA, acetogenesis from pyruvate: 4, 8
- dTDP-rhamnose synthesis: 4, 10
- Sucrose Metabolism: 4, 4
- Threonine and Homoserine Biosynthesis: 4, 4
- Proline Synthesis: 4, 3
- Biotin biosynthesis: 4, 4
- Glycolate, glyoxylate interconversions: 4, 1
- Glycerol and Glycerol-3-phosphate Uptake and Utilization: 4, 2
- MLST: 4, 4
- Inositol catabolism: 3, 6
- Butanol Biosynthesis: 3, 15
- Calvin-Benson cycle: 3, 3
- Valine degradation: 3, 17
- Isoprenoid Biosynthesis: 3, 2
- Mannose Metabolism: 3, 2
- Serine Biosynthesis: 3, 4
- Proline, 4-hydroxyproline uptake and utilization: 3, 1
- Macromolecule biosynthesis: 3, 102
- Protocatechuate branch of beta-ketoadipate pathway: 2, 4
- Alanine biosynthesis: 2, 2
- Polyamine Metabolism: 2, 3
- Carotenoids: 2, 1
- One-carbon metabolism by tetrahydropterines: 2, 2
- Glycine cleavage system: 2, 4
- Methylcitrate cycle: 2, 4
- Pyruvate Alanine Serine Interconversions: 2, 2
- Methylglyoxal Metabolism: 2, 2
- L-rhamnose utilization: 2, 1
- Glutathione synthesis: 2, 2
- Menaquinone and Phylloquinone Biosynthesis: 2, 5
- Serine-glyoxylate cycle: 2, 2
- Methionine Salvage: 2, 2
- Fermentations: Mixed acid: 1, 1
- CMP-N-acetylneuraminate Biosynthesis: 1, 1
- Teichoic and lipoteichoic acids biosynthesis: 1, 2
- Colanic acid biosynthesis: 1, 1
- Lactose and Galactose Uptake and Utilization: 1, 2
- Methicillin resistance in Staphylococci: 1, 1
- D-ribose utilization: 1, 1
- Lysine degradation: 1, 1
- Arginine and Ornithine Degradation: 1, 1
- D-Tagatose and Galactitol Utilization: 1, 1
- Nudix proteins (nucleoside triphosphate hydrolases): 1, 2
- Threonine anaerobic catabolism gene cluster: 1, 1
- N-linked Glycosylation in Bacteria: 1, 15
- Urea decomposition: 1, 2
- Protein Acetylation and Deacetylation in Bacteria: 1, 4
- Di-Inositol-Phosphate biosynthesis: 1, 2
- Fructooligosaccharides(FOS) and Raffinose Utilization: 1, 1
- Protection from Reactive Oxygen Species: 1, 2
- Phenylalanine synthesis: 1, 1
- D-galactarate, D-glucarate and D-glycerate catabolism: 1, 2
- Glycerolipid and Glycerophospholipid Metabolism in Bacteria: 1, 2
- Ribitol, Xylitol, Arabitol, Mannitol and Sorbitol utilization: 1, 1
- Sucrose utilization: 1, 1
- Hexitol degradation: 1, 1
- Siderophore enterobactin biosynthesis and ferric enterbactin transport: 1, 1
- Propanediol utilization: 1, 2
- Pyruvate:ferredoxin oxidoreductase: 1, 5
- Respiratory dehydrogenases 1: 1, 1
- Lipid A-Ara4N pathway ( Polymyxin resistance ): 1, 2
- tRNA processing: 1, 2
- Glu-tRNA(Gln) transamidation: 1, 1
- Terminal cytochrome C oxidases: 1, 6
- Chorismate Synthesis: 1, 1
- tRNA modification Archaea Henri: 1, 1
- Propionyl-CoA to Succinyl-CoA Module: 1, 3

Biomass reaction Biomass: 34.7965 H2O + 40.1701 ATP + 0.00427866 NAD + 0.00427866 NADP + 0.00427866 CoA + 0.00427866 FAD + 0.00427866 Pyridoxal phosphate + 0.00427866 S-Adenosyl-L-methionine + 0.256013 L-Glutamate + 0.00427866 Heme + 0.00427866 Mn2+ + 0.595803 Glycine + 0.00427866 Zn2+ + 0.500058 L-Alanine + 0.209101 GTP + 0.333546 L-Lysine + 0.234679 L-Aspartate + 0.00427866 GSH + 0.00427866 Sulfate + 0.288275 L-Arginine + 0.129877 CTP + 0.256013 L-Glutamine + 0.209702 L-Serine + 0.00427866 TPP + 0.00427866 Cu2+ + 0.149341 L-Methionine + 0.140267 UTP + 0.00427866 Ca2+ + 0.0551573 L-Tryptophan + 0.180562 L-Phenylalanine + 0.134251 L-Tyrosine + 0.0889802 L-Cysteine + 0.00427866 Tetrahydrofolate + 0.00427866 Cl- + 0.438657 L-Leucine + 0.0081999 dATP + 0.00427866 Putrescine + 0.0926226 L-Histidine + 0.215426 L-Proline + 0.234679 L-Asparagine + 0.00427866 Co2+ + 0.411598 L-Valine + 0.246647 L-Threonine + 0.00427866 Calomide + 0.00427866 10-Formyltetrahydrofolate + 0.00427866 K+ + 0.00427866 Riboflavin + 0.0152912 dGTP + 0.00427866 Mg_Mg + 0.00427866 Spermidine + 0.282551 L-Isoleucine + 0.00427866 5-Methyltetrahydrofolate + 0.0152912 dCTP + 0.0081999 TTP + 0.0290879 Bactoprenyl diphosphate + 0.00427866 Fe2+ + 0.00427866 fe3 + 0.00427866 ACP + 0.0290879 core oligosaccharide lipid A + 0.020852 phosphatidylethanolamine dioctadecanoyl + 0.020852 Phosphatidylglycerol dioctadecanoyl + 0.00427866 Ubiquinone-8 + 0.0290879 Peptidoglycan polymer (n subunits) + 0.020852 Diisoheptadecanoylphosphatidylethanolamine + 0.020852 Dianteisoheptadecanoylphosphatidylethanolamine + 0.020852 Diisoheptadecanoylphosphatidylglycerol + 0.020852 Dianteisoheptadecanoylphosphatidylglycerol + Protein biosynthesis + DNA replication + RNA transcription => 40 ADP + 39.9957 Phosphate + 0.602401 PPi + 40 H+ + 0.00427866 Dimethylbenzimidazole + 0.00427866 Cobinamide + Biomass + 0.00427866 apo-ACP + 0.0290879 Peptidoglycan polymer (n-1 subunits)